Pathway: Steroid degradation - Alkalihalobacillus sp. AL-G
KEGG pathway alkg00984
Organism: Alkalihalobacillus sp. AL-G (Prokaryotes > Bacteria > Bacilli > Alkalihalobacillus)
Derived from the reference map by orthology, which does not show that the pathway is active here.
Only part of this genome's gene assignments is listed here.
Class: Metabolism > Xenobiotics biodegradation and metabolism

Reactions
* 3-[(3aS,4S,5R,7aS)-5-Hydroxy-7a-methyl-1-oxooctahydro-1H-inden-4-yl]-3-oxopropanoyl-CoA => Acetyl-CoA + (3aS,4S,5R,7aS)-5-Hydroxy-7a-methyl-1-oxooctahydro-1H-indene-4-carboxyl-CoA. 3-[(3aS,4S,5R,7aS)-5-Hydroxy-7a-methyl-1-oxooctahydro-1H-inden-4-yl]-3-oxopropanoyl-CoA + CoA <=> (3aS,4S,5R,7aS)-5-Hydroxy-7a-methyl-1-oxooctahydro-1H-indene-4-carboxyl-CoA + Acetyl-CoA (R13479, EC 2.3.1.16). Catalysed by acetyl-CoA acyltransferase: MOJ78_17245.
* 9-Carboxy-6-methyl-3,7-dioxononanoyl-CoA => Acetyl-CoA + 7-Carboxy-4-methyl-5-oxoheptanoyl-CoA. 9-Carboxy-6-methyl-3,7-dioxononanoyl-CoA + CoA <=> 7-Carboxy-4-methyl-5-oxoheptanoyl-CoA + Acetyl-CoA (R13483, EC 2.3.1.16). Catalysed by acetyl-CoA acyltransferase: MOJ78_17245.
* 3,24-Dioxocholest-4-en-26-oyl-CoA => Propanoyl-CoA + 3-Oxochol-4-en-24-oyl-CoA. 3,24-Dioxocholest-4-en-26-oyl-CoA + CoA <=> 3-Oxochol-4-en-24-oyl-CoA + Propanoyl-CoA (R13467, EC 2.3.1.16). Catalysed by acetyl-CoA acyltransferase: MOJ78_17245.
* 3,22-Dioxochol-4-en-24-oyl-CoA => Acetyl-CoA + 3-Oxopregnene-20-carboxyl-CoA. 3,22-Dioxochol-4-en-24-oyl-CoA + CoA <=> 3-Oxopregnene-20-carboxyl-CoA + Acetyl-CoA (R13471, EC 2.3.1.16). Catalysed by acetyl-CoA acyltransferase: MOJ78_17245.
